One subsystem of AGORA2 Helicobacter pylori Sat464, a genome-scale metabolic model of Helicobacter pylori Sat464, version 2.01: 5 reactions and 7 genes.
Reactions are grouped by the subsystem they have in other AGORA2 strains.

- S-Alkyl-L-cysteine S-oxide <-> 2-aminoacrylic acid + Alkyl sulfenate in the cytoplasm. S-Alkyl-L-cysteine S-oxide alkyl-sulfenate-lyase, encoded by WP_001242774.1.
- 2 Aryl thiol + Hydroperoxide <-> Water + alcohol + Oxidized thiol-containing reductant (R-S-S-R) in the cytoplasm. thiol-containing-reductant:hydroperoxide oxidoreductase, encoded by WP_000412923.1.
- Acetoacetate + Coenzyme M + Nicotinamide adenine dinucleotide phosphate <-> Carbon dioxide + Nicotinamide adenine dinucleotide phosphate - reduced + 2-(2-Oxopropylthio)ethanesulfonate in the cytoplasm. 2-mercaptoethanesulfonate,acetoacetate:NADP+ oxidoreductase, encoded by WP_000564373.1.
- proton + Nicotinamide adenine dinucleotide phosphate - reduced + Oxidized thioredoxin <-> Nicotinamide adenine dinucleotide phosphate + Reduced thioredoxin in the cytoplasm. Thioredoxin reductase (EC 1.8.1.9), encoded by HPSAT_RS02590.
- 2 Reduced glutathione + thiosulfate(2-) <-> Oxidized glutathione + Hydrogen sulfide + Sulfite in the cytoplasm. Thiosulfate thiol sulfurtransferase, encoded by HPSAT_RS01055 or HPSAT_RS04865 or WP_001147583.1.

Genes: WP_001242774.1, WP_000412923.1, WP_000564373.1, HPSAT_RS02590, HPSAT_RS01055, HPSAT_RS04865, WP_001147583.1

Subsystem: Sulfur metabolism